Tetracycline biosynthesis in Bacillus thuringiensis serovar chinensis CT-43
Subsystem of Path2Models BMID000000141031, a genome-scale metabolic model of Bacillus thuringiensis serovar chinensis CT-43. It holds 1 reaction and 7 genes.
The model assigns no subsystems; reactions are grouped by the KEGG pathway of their KEGG reaction, so a group may be only a fragment of its pathway. Arrows are two-way because the pipeline did not curate directions.

reaction | equation | compartment | EC | gene rule | PMID
MNXR358_i: Acetyl-CoA:carbon-dioxide ligase (ADP-forming) | H(+) + malonyl-CoA(5-) + ADP + phosphate <=> acetyl-CoA(4-) + ATP + bicarbonate | intracellular | 6.4.1.2 | CT43_CH2468 or CT43_CH2469 or CT43_CH2983 or CT43_CH4198 or CT43_CH4199 or CT43_CH4620 or CT43_CH4621 | -

Genes: CT43_CH2468, CT43_CH2469, CT43_CH2983, CT43_CH4198, CT43_CH4199, CT43_CH4620, CT43_CH4621